SRR9205843.asm1 (Gibbons-Lab/2021_microbiome_course_data): Glycolysis / Gluconeogenesis
Organism: an organism or community that the file does not name
29 reactions and 47 genes.
The model file names no subsystems; reactions are grouped by the subsystem or pathway that their identifiers have in BiGG, VMH, KEGG or MetaCyc, so a group may be only a fragment of its pathway.

- Ethanol + NADP+ <-> Acetaldehyde + H+ + NADPH in the cytosol. Alcohol dehydrogenase (ethanol, NADP) (EC 1.1.1.1, 1.1.1.184, 1.1.1.2, 1.1.1.21, 1.1.1.71), encoded by k141_49_14.
- D-Glycerate 2-phosphate <-> H2O + Phosphoenolpyruvate in the cytosol. Enolase (EC 4.2.1.11), encoded by k141_92_107.
- ADP + H+ + Phosphoenolpyruvate -> ATP + Pyruvate in the cytosol. Pyruvate kinase (EC 2.7.1.40), encoded by k141_177_10 or k141_18_238.
- L-Lactate + NAD+ <-> H+ + NADH + Pyruvate in the cytosol. L-lactate dehydrogenase (EC 1.1.1.27), encoded by k141_122_256.
- CoA + NAD+ + Pyruvate -> Acetyl-CoA + CO2 + NADH in the cytosol. Pyruvate dehydrogenase (EC 1.2.1.51, 1.2.4.1, 1.8.1.4, 2.3.1.12), encoded by k141_171_91 or k141_55_31 or (k141_171_91 and k141_55_31) or (k141_171_91 and k141_55_32) or (k141_171_91 and k141_55_31 and k141_55_32) or (k141_55_29 and k141_55_31 and k141_55_32) or (k141_55_31 and k141_55_32 and k141_60_57).
- CoA + 2 Oxidized ferredoxin + Pyruvate -> Acetyl-CoA + CO2 + 2 Reduced ferredoxin + H+ in the cytosol. Pyruvate-ferredoxin oxidoreductase (EC 1.2.7.1, 1.2.7.11), encoded by k141_139_89 or (k141_139_89 and k141_55_42 and k141_55_43 and k141_55_45).
- D-Glucose 1-phosphate + H2O -> D-Glucose + Phosphate in the cytosol. Glucose-1-phosphatase (EC 3.1.3.10), encoded by k141_177_2 or k141_178_57.
- D-Glucose (glc__bD_c) <-> D-Glucose (glc__D_c) in the cytosol. Aldose 1-epimerase (glucose), encoded by k141_73_26.
- Alpha D-glucose <-> D-Glucose in the cytosol. GalMr_2, encoded by k141_139_71.
- ATP + D-Glucose -> ADP + D-Glucose 6-phosphate + H+ in the cytosol. Hexokinase (D-glucose:ATP) (EC 2.7.1.1, 2.7.1.2), encoded by k141_146_116 or k141_182_60 or k141_92_28.
- D-Glucose 6-phosphate + H2O -> D-Glucose + Phosphate in the cytosol. Glucose-6-phosphate phosphatase (EC 3.1.3.58, 3.1.3.9), encoded by k141_234_56.
- D-Glucose 6-phosphate <-> D-Fructose 6-phosphate in the cytosol. Glucose-6-phosphate isomerase (EC 5.3.1.9), encoded by k141_169_282.
- D-Fructose 6-phosphate <-> Dihydroxyacetone + Glyceraldehyde 3-phosphate in the cytosol. Fructose 6-phosphate aldolase (EC 4.1.2), encoded by k141_214_92.
- D-Fructose 1,6-bisphosphate <-> Dihydroxyacetone phosphate + Glyceraldehyde 3-phosphate in the cytosol. Fructose-bisphosphate aldolase (EC 4.1.2.13), encoded by k141_169_58 or k141_214_38.
- Dihydroxyacetone phosphate <-> Glyceraldehyde 3-phosphate in the cytosol. Triose-phosphate isomerase (EC 5.3.1.1), encoded by k141_122_234 or k141_214_60.
- Glyceraldehyde 3-phosphate + NAD+ + Phosphate <-> 3-Phospho-D-glyceroyl phosphate + H+ + NADH in the cytosol. Glyceraldehyde-3-phosphate dehydrogenase (EC 1.2.1.12, 1.2.1.59), encoded by k141_58_91.
- 3-Phospho-D-glycerate + ATP <-> 3-Phospho-D-glyceroyl phosphate + ADP in the cytosol. Phosphoglycerate kinase (EC 2.7.2.3), encoded by k141_214_60.
- Beta D glucose 6 phosphate <-> D-Fructose 6-phosphate in the cytosol. Glucose 6 phosphate isomerase (EC 5.3.1.9), encoded by k141_169_282.
- ATP + D-Fructose 6-phosphate -> ADP + D-Fructose 1,6-bisphosphate + H+ in the cytosol. Phosphofructokinase (EC 2.7.1.11), encoded by k141_100_128 or k141_169_54 or k141_177_8 or k141_55_27 or (k141_100_128 and k141_169_54).
- D-Fructose 1,6-bisphosphate + H2O -> D-Fructose 6-phosphate + Phosphate in the cytosol. Fructose-bisphosphatase (EC 3.1.3.11), encoded by k141_177_2 or k141_18_333 or k141_201_16.
- Alpha-D-glucose 6 phosphate <-> D-Fructose 6-phosphate in the cytosol. Glucose-6-phosphateisomerase,glycosome, encoded by k141_169_282.
- Dihydrolipolprotein H2S2X + NAD+ -> H+ + Lipoylprotein S2X + NADH in the cytosol. Glycine-cleavage complex (EC 1.8.1.4), encoded by k141_171_91 or k141_60_57 or (k141_171_91 and k141_182_80 and k141_201_97).
- ATP + D-Glucose 1-phosphate + H+ -> ADPglucose + Diphosphate in the cytosol. Glucose-1-phosphate adenylyltransferase (EC 2.7.7.27), encoded by k141_100_7 or k141_214_95 or k141_73_61.
- ATP + Alpha D-glucose -> ADP + Alpha-D-glucose 6 phosphate + H+ in the cytosol. Glucokinase/hexokinase (glc-A), encoded by k141_92_28.
- D-Glucose 1-phosphate <-> Alpha-D-glucose 6 phosphate in the cytosol. Phosphoglucomutase (EC 5.4.2.2, 5.4.2.5), encoded by k141_18_28.
- GTP + Oxaloacetate -> CO2 + GDP + Phosphoenolpyruvate in the cytosol. Phosphoenolpyruvate carboxykinase (GTP) (EC 4.1.1.32), encoded by k141_18_358.
- D-Glycerate 2-phosphate <-> 3-Phospho-D-glycerate in the cytosol. Phosphoglycerate mutase (EC 5.4.2.1, 5.4.2.11, 5.4.2.12), encoded by k141_169_57 or k141_169_7 or k141_177_80 or k141_214_90.
- Glycogen C6H10O5 -> Branching glycogen in the cytosol. 1,4-alpha-glucan branching enzyme (glycogen -> bglycogen) (EC 2.4.1.18), encoded by k141_114_172.
- Branching glycogen -> Glycogen C6H10O5 in the cytosol. Glycogen debranching enzyme (bglycogen -> glycogen) (EC 2.4.1.18), no gene assigned.

Genes: k141_49_14, k141_92_107, k141_214_92, k141_169_58, k141_214_38, k141_177_2, k141_18_333, k141_201_16, k141_178_57, k141_169_282, k141_234_56, k141_73_26, k141_58_91, k141_171_91, k141_60_57, k141_182_80, k141_201_97, k141_114_172, k141_100_7, k141_214_95, k141_73_61, k141_92_28, k141_139_71, k141_146_116, k141_182_60, k141_122_256, k141_55_31, k141_55_32, k141_55_29, k141_18_358, k141_100_128, k141_169_54, k141_177_8, k141_55_27, k141_18_28, k141_214_60, k141_169_57, k141_169_7, k141_177_80, k141_214_90, k141_139_89, k141_55_42, k141_55_43, k141_55_45, k141_177_10, k141_18_238, k141_122_234